Aminobenzoate degradation in Legionella wadsworthii
Subsystem of 28088.5 (emmamglass/ProbioticsAndWomensHealth), a genome-scale metabolic model of Legionella wadsworthii. It holds 4 reactions and 8 genes.
The model file names no subsystems; reactions are grouped by the subsystem or pathway that their identifiers have in BiGG, VMH, KEGG or MetaCyc, so a group may be only a fragment of its pathway.
The model names genes by KEGG entries, such as lcj:NCTC11976_02304. These are probably homologs, not this organism's own genes.

1. Acylamide aminohydrolase (rxn03869_c), EC 3.5.1.4
   Benzamide + H2O → Benzoate + NH3  (cytosol)
   Genes: lcj:NCTC11976_02304 or lpo:LPO_1531 or lagg:B0E33_10030 or vei:Veis_0353

2. Nitrile aminohydrolase (rxn03870_c), EC 3.5.5.1
   Cyanobenzene + 2 H2O ⇌ NH3 + Benzoate  (cytosol)
   Genes: dar:Daro_3329

3. 4-Hydroxybenzoate Carboxy-Lyase (Phenol-Forming) (rxn00921_c), EC 4.1.1.61
   4-Hydroxybenzoate + H+ → Phenol + CO2  (cytosol)
   Genes: lsh:CAB17_02130

4. Benzoyl phosphate phosphohydrolase (rxn01034_c), EC 3.6.1.7
   Benzoyl phosphate + H2O → Phosphate + H+ + Benzoate  (cytosol)
   Genes: lcj:NCTC11976_01834 or pecq:AD017_30410

Genes: lcj:NCTC11976_02304, lpo:LPO_1531, lagg:B0E33_10030, vei:Veis_0353, dar:Daro_3329, lsh:CAB17_02130, lcj:NCTC11976_01834, pecq:AD017_30410